One subsystem of Model Exported from COBRA Toolbox (emilpaulitz/PCM), a genome-scale metabolic model of an organism or community that the file does not name: 3 reactions.

1. (S)-allantoin amidohydrolase
   H2O, water + (S)-Allantoin → Allantoate  (chloroplast)
   Note: Evidence and GPR from Uniprot or BRENDA

2. allantoate amidinohydrolase (decarboxylating)
   H2O, water + H+, proton + Allantoate → (S)-Ureidoglycine + CO2, carbon dioxide + Ammonia  (chloroplast)
   Note: Evidence and GPR from Uniprot or BRENDA

3. ureidoglycine aminohydrolase;
   H2O, water + H+, proton + (S)-Ureidoglycine → (S)-Ureidoglycolate + Ammonia  (chloroplast)
   Note: Evidence and GPR from Uniprot or BRENDA

Subsystem: MetaCyc:allantoin degradation to ureidoglycolate II (ammonia producing)